KBase model GCF_000010985.1: Glycine, serine and threonine metabolism
Organism: Deferribacter desulfuricans SSM1
15 reactions and 13 genes.
The model file names no subsystems; reactions are grouped by the subsystem or pathway that their identifiers have in BiGG, VMH, KEGG or MetaCyc, so a group may be only a fragment of its pathway.

1. ATP:L-aspartate 4-phosphotransferase (rxn00337_c0), EC 2.7.2.4
   ATP + L-Aspartate <=> ADP + 4-Phospho-L-aspartate  (cytosol)
   Genes: DEFDS_RS05920

2. L-Aspartate-4-semialdehyde:NADP+ oxidoreductase (phosphorylating) (rxn01643_c0), EC 1.2.1.11
   NADPH + H+ + 4-Phospho-L-aspartate => NADP + Phosphate + L-Aspartate4-semialdehyde  (cytosol)
   Genes: DEFDS_RS07140

3. L-Homoserine:NAD+ oxidoreductase (rxn01301_c0), EC 1.1.1.3
   NAD + L-Homoserine <=> NADH + H+ + L-Aspartate4-semialdehyde  (cytosol)
   Genes: DEFDS_RS05910

4. L-Homoserine:NADP+ oxidoreductase (rxn01302_c0), EC 1.1.1.3
   NADP + L-Homoserine <=> NADPH + H+ + L-Aspartate4-semialdehyde  (cytosol)
   Genes: DEFDS_RS05910

5. ATP:(R)-glycerate 3-phosphotransferase (rxn01102_c0), EC 2.7.1.31
   ATP + Glycerate <=> ADP + H+ + 3-Phosphoglycerate  (cytosol)
   Genes: DEFDS_RS09890

6. 3-Phospho-D-glycerate:NAD+ 2-oxidoreductase (rxn01101_c0), EC 1.1.1.95
   NAD + 3-Phosphoglycerate <=> NADH + H+ + 3-Phosphonooxypyruvate  (cytosol)
   Genes: DEFDS_RS04310 and DEFDS_RS10130

7. D-Glycerate:NADP+ 2-oxidoreductase (rxn01013_c0), EC 1.1.1.79, 1.1.1.81
   NADP + Glycerate <=> NADPH + H+ + Hydroxypyruvate  (cytosol)
   Genes: DEFDS_RS10750

8. D-Glycerate:NAD+ 2-oxidoreductase (rxn01011_c0), EC 1.1.1.26, 1.1.1.29, 1.1.1.81
   NAD + Glycerate <=> NADH + H+ + Hydroxypyruvate  (cytosol)
   Genes: DEFDS_RS10750

9. L-Serine:pyruvate aminotransferase (rxn00422_c0), EC 2.6.1.51
   L-Alanine + Hydroxypyruvate => Pyruvate + L-Serine  (cytosol)

10. 5,10-Methylenetetrahydrofolate:glycine hydroxymethyltransferase (rxn00692_c0), EC 2.1.2.1
   H2O + Glycine + 5-10-Methylenetetrahydrofolate <=> L-Serine + Tetrahydrofolate  (cytosol)
   Genes: DEFDS_RS02430

11. L-serine hydro-lyase [adding 1-C-(indol-3-yl)glycerol 3-phosphate; L-tryptophan and glyceraldehyde-3-phosphate-forming] (rxn01964_c0), EC 4.2.1.20
   L-Serine + Indoleglycerol phosphate => H2O + L-Tryptophan + Glyceraldehyde3-phosphate  (cytosol)
   Genes: DEFDS_RS02220 and DEFDS_RS02215

12. ATP:L-homoserine O-phosphotransferase (rxn01300_c0), EC 2.7.1.39
   ATP + L-Homoserine => ADP + H+ + O-Phospho-L-homoserine  (cytosol)

13. O-phospho-L-homoserine phosphate-lyase (adding water;L-threonine-forming) (rxn01069_c0), EC 4.2.3.1, 4.2.99.2
   H2O + O-Phospho-L-homoserine => Phosphate + L-Threonine  (cytosol)
   Genes: DEFDS_RS00460

14. L-threonine ammonia-lyase (2-oxobutanoate-forming) (rxn00737_c0), EC 4.3.1.19
   L-Threonine => NH3 + 2-Oxobutyrate  (cytosol)
   Genes: DEFDS_RS11040

15. L-threonine acetaldehyde-lyase (glycine-forming) (rxn00541_c0), EC 4.1.2.5
   L-Threonine <=> Glycine + Acetaldehyde  (cytosol)
   Genes: DEFDS_RS05950

Genes: DEFDS_RS05920, DEFDS_RS09890, DEFDS_RS02430, DEFDS_RS05910, DEFDS_RS07140, DEFDS_RS11040, DEFDS_RS10750, DEFDS_RS00460, DEFDS_RS04310, DEFDS_RS10130, DEFDS_RS05950, DEFDS_RS02220, DEFDS_RS02215